Thermotoga maritima MSB8 (matthiaskoenig/cy3sbml): Glutamate metabolism
Organism: Thermotoga maritima MSB8
4 reactions.
The model file names no subsystems; reactions are grouped by the subsystem or pathway that their identifiers have in BiGG, VMH, KEGG or MetaCyc, so a group may be only a fragment of its pathway.

reaction | equation | compartment | EC | gene rule | PMID
GLNS: glutamine synthetase | L-Glutamate + ATP + Ammonium -> Phosphate + H+ + ADP + L-Glutamine | cytosol | 6.3.1.2 | - | -
GLNTRAT: Glutamyl-tRNA(Gln) amidotransferase | H2O + L-Glutamyl-tRNA(Gln) + ATP + L-Glutamine -> L-Glutamate + Phosphate + H+ + ADP + L-Glutaminyl-tRNA(Gln) | cytosol | 6.3.5.7 | - | -
GLUDxi: R glutamate - dehydrogenase-NAD | H2O + L-Glutamate + NAD+ <-> 2-Oxoglutarate + H+ + NADH + Ammonium | cytosol | 1.4.1.2, 1.4.1.3, 1.4.1.4 | - | -
GLUSy: glutamate synthase (NADPH) | NADPH + 2-Oxoglutarate + H+ + L-Glutamine -> 2 L-Glutamate + NADP+ | cytosol | 1.4.1.13 | - | -